AGORA2 Enterococcus faecium UAA944: Purine synthesis
Organism: Enterococcus faecium UAA944
11 reactions and 12 genes.

reaction | equation | compartment | EC | gene rule | PMID
ADSL1r: adenylsuccinate lyase | N6-(1,2-Dicarboxyethyl)-AMP <=> AMP + Fumarate | cytosol | 4.3.2.2 | SKO_RS11360 | -
ADSL2r: adenylosuccinate lyase | (S)-2-[5-Amino-1-(5-phospho-D-ribosyl)imidazole-4-carboxamido]succinate <=> 5-Amino-1-(5-Phospho-D-ribosyl)imidazole-4-carboxamide + Fumarate | cytosol | 4.3.2.2 | SKO_RS11360 | -
AICART: Phosphoribosylaminoimidazolecarboxamide Formyltransferase | 10-Formyltetrahydrofolate + 5-Amino-1-(5-Phospho-D-ribosyl)imidazole-4-carboxamide <=> 5-Formamido-1-(5-phospho-D-ribosyl)imidazole-4-carboxamide + 5,6,7,8-Tetrahydrofolate | cytosol | 2.1.2.3 | 1157465.3.2427_12.peg | -
IMPC: IMP Cyclohydrolase | H2O + IMP <=> 5-Formamido-1-(5-phospho-D-ribosyl)imidazole-4-carboxamide | cytosol | 2.1.2.3, 3.5.4.10 | 1157465.3.2427_12.peg | -
GLUPRT: Glutamine Phosphoribosyldiphosphate Amidotransferase | L-glutamine + H2O + 5-Phospho-alpha-D-ribose 1-diphosphate => L-glutamate + Diphosphate + 5-Phospho-beta-D-ribosylamine | cytosol | 2.4.2.14 | 1157465.3.2430.peg | -
PRAGS: phosphoribosylglycinamide synthetase | ATP + Glycine + 5-Phospho-beta-D-ribosylamine => ADP + N1-(5-Phospho-D-ribosyl)glycinamide + H+ + phosphate | cytosol | 6.3.4.13 | 1157465.3.2426.peg | -
GARFTi: phosphoribosylglycinamide formyltransferase, irreversible | 10-Formyltetrahydrofolate + N1-(5-Phospho-D-ribosyl)glycinamide => N2-Formyl-N1-(5-phospho-D-ribosyl)glycinamide + H+ + 5,6,7,8-Tetrahydrofolate | cytosol | 2.1.2.2 | 1157465.3.2428_3.peg | -
PRFGS: Phosphoribosylformylglycinamidine Synthase | ATP + N2-Formyl-N1-(5-phospho-D-ribosyl)glycinamide + L-glutamine + H2O => ADP + 2-(Formamido)-N1-(5-phospho-D-ribosyl)acetamidine + L-glutamate + H+ + phosphate | cytosol | 6.3.5.3 | 1157465.3.2431_5.peg or 1157465.3.2432_6.peg or 1157465.3.2433_7.peg | -
PRAIS: phosphoribosylaminoimidazole synthase | ATP + 2-(Formamido)-N1-(5-phospho-D-ribosyl)acetamidine => ADP + 5-amino-1-(5-phospho-D-ribosyl)imidazole + 2 H+ + phosphate | cytosol | 6.3.3.1 | 1157465.3.2429_8.peg | -
AIRC4: Phosphoribosylaminoimidazole carboxylase | 5-amino-1-(5-phospho-D-ribosyl)imidazole + ATP + Bicarbonate => 5-amino-1-(5-phospho-D-ribosyl)imidazole-4-carboxylate + ADP + H+ + phosphate | cytosol | 4.1.1.21 | 1157465.3.2437_9.peg or 1157465.3.2438_22.peg | -
PRASCSi: phosphoribosylaminoimidazolesuccinocarboxamide synthase | 5-amino-1-(5-phospho-D-ribosyl)imidazole-4-carboxylate + L-aspartate + ATP => (S)-2-[5-Amino-1-(5-phospho-D-ribosyl)imidazole-4-carboxamido]succinate + ADP + H+ + phosphate | cytosol | 6.3.2.6 | 1157465.3.2434_10.peg | -

Genes: SKO_RS11360, 1157465.3.2427_12.peg, 1157465.3.2437_9.peg, 1157465.3.2438_22.peg, 1157465.3.2428_3.peg, 1157465.3.2430.peg, 1157465.3.2426.peg, 1157465.3.2429_8.peg, 1157465.3.2434_10.peg, 1157465.3.2431_5.peg, 1157465.3.2432_6.peg, 1157465.3.2433_7.peg